One subsystem of Gut microbiome atlas model msp_0261, a genome-scale metabolic model of [Bacteroides] sp. CAG:770 (metagenomic species pangenome msp_0261): 15 reactions.
The model file names no subsystems; reactions are grouped by the subsystem or pathway that their identifiers have in BiGG, VMH, KEGG or MetaCyc, so a group may be only a fragment of its pathway.

1. beta-D-Glucoside glucohydrolase, EC 3.2.1.21
   H2O + CELB -> 2 beta-D-Glucose  (cytosol)

2. 1,4-beta-D-Glucan glucohydrolase, EC 3.2.1.74, 3.2.1.21
   H2O + CELB -> 2 D-Glucose  (cytosol)

3. Amylomaltase (maltotriose), EC 2.4.1.25
   Maltose + Amylotriose <-> D-Glucose + Maltotetraose  (cytosol)

4. Amylomaltase (maltotetraose), EC 2.4.1.25
   Maltose + Maltotetraose <-> D-Glucose + Maltopentaose  (cytosol)

5. Amylomaltase (maltopentaose), EC 2.4.1.25
   Maltose + Maltopentaose <-> D-Glucose + Maltohexaose  (cytosol)

6. alpha,alpha-Trehalose-6-phosphate phosphoglucohydrolase, EC 3.2.1.122, 3.2.1.93
   H2O + Trehalose 6-phosphate -> D-Glucose + D-glucose-6-phosphate  (cytosol)

7. UDPglucuronate 4-epimerase, EC 5.1.3.6
   UDPglucuronate <-> UDPgalacturonate  (cytosol)

8. beta-D-Glucose 1-phosphate 1,6-phosphomutase, EC 5.4.2.6
   beta-D-Glucose 1-phosphate <-> beta-D-Glucose 6-phosphate  (cytosol)

9. Dextrin 6-alpha-D-glucanohydrolase, EC 3.2.1.33
   H2O + Starch -> D-Glucose + Amylose  (cytosol)

10. 1,4-alpha-D-Glucan:orthophosphate alpha-D-glucosyltransferase, EC 2.4.1.1
   Phosphate + H+ + Starch <-> Glucose-1-phosphate + Amylose  (cytosol)

11. ATP:alpha-D-glucose-1-phosphate adenyltransferase, EC 2.7.7.27
   ATP + Glucose-1-phosphate <-> PPi + ADPglucose  (cytosol)

12. D-Glucoside glucohydrolase, EC 3.2.1.21
   H2O + D-Glucoside -> D-Glucose + ROH  (cytosol)

13. 1,4-alpha-D-Glucan maltohydrolase, EC 3.2.1.2
   Starch -> 4 D-Glucose + Maltose  (cytosol)

14. alpha-D-Glucoside glucohydrolase, EC 3.2.1.20
   H2O + Maltose -> 2 D-Glucose  (cytosol)

15. Maltose alpha-D-glucosylmutase, EC 5.4.99.16
   Maltose <-> TRHL  (cytosol)

Subsystem: Starch and sucrose metabolism